Pathway: Non-homologous end-joining - Variovorax sp. 38R
KEGG pathway vav03450
Organism: Variovorax sp. 38R (Prokaryotes > Bacteria > Betaproteobacteria > Variovorax)
The steps and any description are KEGG's general ones. This genome's genes are matched to them by orthology.
Only part of this genome's gene assignments is listed here.
Class: Genetic Information Processing > Replication and repair

Genes
  ligD (IG196_12060): (GenBank) DNA ligase D [K01971; EC 6.5.1.1]
  IG196_12055: Ku protein [K10979]
